One subsystem of Generated by homology with MetaCyc database (JunGeng/Microbiota-D3), a genome-scale metabolic model of Anaerostipes caccae L1-92: 3 reactions and 4 genes.

- (S)-malate ⇌ fumarate + H2O in the system. fumarase;fumarate hydratase;fumarase C;fumarase A;fumarase B (EC 4.2.1.2), encoded by WP_006565395.1.
- acetyl-CoA + oxaloacetate + H2O → citrate + CoA + H+ in the system. citrate synthase (EC 2.3.3.16, 2.3.3.1), encoded by WP_006565642.1 or WP_006566591.1.
- NADP+ + D-threo-isocitrate ⇌ 2-oxoglutarate + CO2 + NADPH in the system. isocitrate dehydrogenase;NADP-dependent isocitrate dehydrogenase;NADP+-dependent isocitrate dehydrogenase (EC 1.1.1.42), encoded by WP_006565662.1.

Genes: WP_006565395.1, WP_006565642.1, WP_006566591.1, WP_006565662.1

Subsystem: TCA cycle VII (acetate-producers)